1262944.0 (lanl/friendlyNets): Exchange and demand reactions
Organism: Roseburia sp. CAG:303
68 reactions.

Boundary reactions, extracellular space, both ways: Pb; Salicin; L-Proline; Na+; Cd2+; Cbl; GLUM; D-Fructose; Glycerol-3-phosphate; L-Glutamate; Cu2+; L-Leucine; D-Mannitol; NH3; Maltose; H+; K+; Phosphate; Zn2+; Sucrose; Dulcose; Spermidine; L-Aspartate; N-Acetyl-D-glucosamine; Ursin; Putrescine; XAN; Amylotriose; Sorbitol; Vitamin B12r; Heme; D-Mannose; Fe2+; Formate; Sulfate; Co2+; Hg2+; D-Glucose; TRHL; Mg; H2S2O3; Maltohexaose; L-Isoleucine; Vitamin B12; Uracil; L-Valine; L-Lysine; Calomide; H2O; fe3; O2; CO2.
Boundary reactions, cytosol, leaves the system: Biomass; glycogen(n-1); S-Adenosyl-4-methylthio-2-oxobutanoate.
Boundary reactions, extracellular space, enters the system: Thiamin; Mn2+; Folate; GSH; Ca2+; Ala-His; 8-Amino-7-oxononanoate; Dephospho-CoA; Cl-; S-Adenosyl-L-methionine; 1,2-Diacyl-sn-glycerol dioctadecanoyl; Ala-Ala.
Boundary reactions, extracellular space, leaves the system: 7-8-Diaminononanoate.